BF_BR (itsamit/BovineGut): Limonene and pinene degradation
Organism: an organism or community that the file does not name
5 reactions and 3 genes.
The model file names no subsystems; reactions are grouped by the subsystem or pathway that their identifiers have in BiGG, VMH, KEGG or MetaCyc, so a group may be only a fragment of its pathway.

1. trans-2-Methyl-5-isopropylhexa-2,5-dienal dehydrogenase, EC 1.2.1.-
   trans-2-Methyl-5-isopropylhexa-2,5-dienal + H2O + NAD <-> trans-2-Methyl-5-isopropylhexa-2,5-dienoic acid + NADH + 2 H+  (c0br)
   Genes: fig|6666666.1104739.peg.1038

2. cis-2-Methyl-5-isopropylhexa-2,5-dienal dehydrogenase, EC 1.2.1.-
   cis-2-Methyl-5-isopropylhexa-2,5-dienal + H2O + NAD <-> cis-2-Methyl-5-isopropylhexa-2,5-dienoic acid + NADH + 2 H+  (c0br)
   Genes: fig|6666666.1104739.peg.1038

3. trans-2-Methyl-5-isopropylhexa-2,5-dienal dehydrogenase, EC 1.2.1.-
   trans-2-Methyl-5-isopropylhexa-2,5-dienal + H2O + NAD <-> trans-2-Methyl-5-isopropylhexa-2,5-dienoic acid + NADH + 2 H+  (c0bf)
   Genes: fig|6666666.1032887.peg.18

4. cis-2-Methyl-5-isopropylhexa-2,5-dienal dehydrogenase, EC 1.2.1.-
   cis-2-Methyl-5-isopropylhexa-2,5-dienal + H2O + NAD <-> cis-2-Methyl-5-isopropylhexa-2,5-dienoic acid + NADH + 2 H+  (c0bf)
   Genes: fig|6666666.1032887.peg.18

5. rxn04238, EC 3.7.1.-
   4-Isopropenyl-2-oxy-cyclohexanecarboxyl-CoA + H2O <-> 3-Isopropenylpimelyl-CoA + H+  (c0bf)
   Genes: fig|6666666.1032887.peg.2174